One subsystem of Faecalibacterium prausnitzii A2-165 (manuelgloeckler/ncmw), a genome-scale metabolic model of Faecalibacterium prausnitzii: 8 reactions and 9 genes.

1. dihydrodipicolinate synthase, EC 4.3.3.7
   Pyruvate_C3H4O3 + L-Aspartate 4-semialdehyde_C4H7NO3 -> H+ + 2 H2O_H2O + 2,3-Dihydrodipicolinate_C7H7NO4  (cytosol)
   Genes: FAEPRAA2165_02313

2. dihydrodipicolinate reductase (NADPH), EC 1.3.1.26
   H+ + NADPH_C21H30N7O17P3 + 2,3-Dihydrodipicolinate_C7H7NO4 -> NADP+_C21H28N7O17P3 + 2,3,4,5-Tetrahydrodipicolinate_C7H9NO4  (cytosol)
   Genes: FAEPRAA2165_02312

3. LL-diaminopimelate aminotransferase, EC 2.6.1.83
   2-Oxoglutarate_C5H6O5 + LL-2,6-Diaminoheptanedioate_C7H14N2O4 <-> H+ + H2O_H2O + L-Glutamate_C5H9NO4 + 2,3,4,5-Tetrahydrodipicolinate_C7H9NO4  (cytosol)
   Genes: FAEPRAA2165_01392

4. succinyldiaminopimelate transaminase, EC 2.6.1.17
   2-Oxoglutarate_C5H6O5 + N-Succinyl-LL-2,6-diaminoheptanedioate_C11H18N2O7 <-> L-Glutamate_C5H9NO4 + N-Succinyl-2-L-amino-6-oxoheptanedioate_C11H15NO8  (cytosol)
   Genes: FAEPRAA2165_00164

5. succinyl-diaminopimelate desuccinylase, EC 3.5.1.18
   H2O_H2O + N-Succinyl-LL-2,6-diaminoheptanedioate_C11H18N2O7 -> Succinate_C4H6O4 + LL-2,6-Diaminoheptanedioate_C7H14N2O4  (cytosol)
   Genes: FAEPRAA2165_00044 and FAEPRAA2165_00338

6. diaminopimelate epimerase, EC 5.1.1.7
   LL-2,6-Diaminoheptanedioate_C7H14N2O4 <-> meso-2,6-Diaminoheptanedioate_C7H14N2O4  (cytosol)
   Genes: FAEPRAA2165_01393

7. diaminopimelate decarboxylase, EC 4.1.1.20
   H+ + meso-2,6-Diaminoheptanedioate_C7H14N2O4 -> CO2_CO2 + L-Lysine_C6H14N2O2  (cytosol)
   Genes: FAEPRAA2165_02177

8. saccharopine dehydrogenase (NAD+, L-lysine forming), EC 1.5.1.7
   H2O_H2O + NAD+_C21H27N7O14P2 + L-Saccharopine_C11H20N2O6 <-> H+ + NADH_C21H29N7O14P2 + 2-Oxoglutarate_C5H6O5 + L-Lysine_C6H14N2O2  (cytosol)
   Genes: FAEPRAA2165_01729

Genes: FAEPRAA2165_02177, FAEPRAA2165_01393, FAEPRAA2165_00044, FAEPRAA2165_00338, FAEPRAA2165_00164, FAEPRAA2165_02312, FAEPRAA2165_02313, FAEPRAA2165_01392, FAEPRAA2165_01729

Subsystem: Lysine